AGORA2 Escherichia coli KTE207: Plant polysaccharide degradation
Organism: Escherichia coli KTE207
5 reactions and 4 genes.

1. UDP-apiose:apigenin 7-O-beta-D-glucoside 2-O-beta-D-apiofuranosyltransferase
   Apigenin 7-O-beta-D-glucoside + UDP-apiose <-> Apigenin 7-O-[beta-D-apiosyl-(1->2)-beta-D-glucoside] + H+ + UDP  (cytosol)
   Genes: A15O_RS17595

2. ATP:L-arabinose 1-phosphotransferase
   L-arabinose + ATP <-> ADP + beta-L-Arabinose 1-phosphate  (cytosol)
   Genes: A15O_RS22845 or WP_000144110.1

3. a-galactosidase (melibiose), EC 3.2.1.22
   H2O + Melibiose -> D-Galactose + D-glucose  (cytosol)
   Genes: A15O_RS21640

4. a-galactosidase (stachyose), EC 3.2.1.22
   H2O + Stachyose <-> D-Galactose + Raffinose  (cytosol)
   Genes: A15O_RS21640

5. Raffinose galactohydrolase, EC 3.2.1.22
   H2O + Raffinose -> D-Galactose + Sucrose  (cytosol)
   Genes: A15O_RS21640